One subsystem of Published model iRR1083, a genome-scale metabolic model of Salmonella enterica subsp. enterica serovar Typhimurium str. LT2: 1 reaction and 1 gene.
The model file names no subsystems; reactions are grouped by the subsystem or pathway that their identifiers have in BiGG, VMH, KEGG or MetaCyc, so a group may be only a fragment of its pathway.

reaction | equation | compartment | EC | gene rule | PMID
phosphoribosylaminoimidazolesuccinocarboxamide synthase | 5 amino 1 5 phospho D ribosyl imidazole 4 carboxylate + L Aspartate + ATP ⇌ S 2 5 Amino 1 5 phospho D ribosyl imidazole 4 carboxamidosuccinate + ADP + H + Phosphate | cytosol | - | purC | -

Subsystem: Purine synthesis